Steroid degradation in Thermobifida fusca (strain YX)
Subsystem of Path2Models BMID000000141167, a genome-scale metabolic model of Thermobifida fusca (strain YX). It holds 8 reactions and 2 genes.
The model assigns no subsystems; reactions are grouped by the KEGG pathway of their KEGG reaction, so a group may be only a fragment of its pathway. Arrows are two-way because the pipeline did not curate directions.

1. 4,5:9,10-diseco-3-hydroxy-5,9,17-trioxoandrosta-1(10),2-diene-4-oate hydrolase ( (2Z,4Z)-2-hydroxyhexa-2,4-dienoate-forming) (MNXR61251_i), EC 3.7.1.17
   H2O + 3-Hydroxy-5,9,17-trioxo-4,5:9,10-disecoandrosta-1(10),2-dien-4-oate <=> H(+) + 2-Hydroxy-cis-hex-2,4-dienoate + 9,17-dioxo-1,2,3,4,10,19-hexanorandrostan-5-oate  (intracellular)

2. 3,4-Dihydroxy-9,10-secoandrosta-1,3,5(10)-triene-9,17-dione:oxygen 4,5-oxidoreductase (decyclizing) (MNXR56775_i), EC 1.13.11.25
   H(+) + 3-Hydroxy-5,9,17-trioxo-4,5:9,10-disecoandrosta-1(10),2-dien-4-oate <=> 3,4-dihydroxy-9,10-secoandrosta-1,3,5(10)-triene-9,17-dione + dioxygen  (intracellular)

3. 3-hydroxy-9,10-secoandrosta-1,3,5(10)-triene-9,17-dione,FMNH2:oxygen oxidoreductase (MNXR61233_i), EC 1.14.14.12
   H(+) + H2O + 3,4-dihydroxy-9,10-secoandrosta-1,3,5(10)-triene-9,17-dione + flavin mononucleotide <=> FMNH2 + dioxygen + 3-hydroxy-9,10-secoandrosta-1,3,5(10)-triene-9,17-dione  (intracellular)
   Genes: MetaCyc_GI42_1253_MONOMER

4. R09885 (MNXR19078_i)
   3-hydroxy-9,10-secoandrosta-1,3,5(10)-triene-9,17-dione <=> 9alpha-hydroxyandrosta-1,4-diene-3,17-dione  (intracellular)

5. androsta-1,4-diene-3,17-dione,NADH:oxygen oxidoreductase (9alpha-hydroxylating) (MNXR19062_i), EC 1.14.13.142
   H2O + 9alpha-hydroxyandrosta-1,4-diene-3,17-dione + NAD(+) <=> H(+) + NADH(2-) + androsta-1,4-diene-3,17-dione + dioxygen  (intracellular)

6. androstenedione:acceptor Delta1-oxidoreductase (MNXR58216_i), EC 1.3.99.4
   androstenedione + an oxidized electron acceptor <=> AH2 + androsta-1,4-diene-3,17-dione  (intracellular)

7. cholest-4-en-3-one,NADH:oxygen oxidoreductase (26-hydroxylating) (MNXR19061_i), EC 1.14.13.141
   H2O + 3-oxocholest-4-en-26-ol + NAD(+) <=> H(+) + NADH(2-) + dioxygen + cholest-4-en-3-one  (intracellular)

8. Cholesterol:oxygen oxidoreductase (MNXR6103_i), EC 1.1.3.6
   cholesterol + dioxygen <=> hydrogen peroxide + cholest-4-en-3-one  (intracellular)
   Genes: MetaCyc_GI42_2355_MONOMER